One subsystem of Path2Models BMID000000142831, a genome-scale metabolic model of Providencia stuartii (strain MRSN 2154): 1 reaction and 1 gene.
The model assigns no subsystems; reactions are grouped by the KEGG pathway of their KEGG reaction, so a group may be only a fragment of its pathway. Arrows are two-way because the pipeline did not curate directions.

reaction | equation | compartment | EC | gene rule | PMID
dTDPglucose 4,6-hydro-lyase | H2O + dTDP-4-dehydro-6-deoxy-alpha-D-glucose <=> dTDP-alpha-D-glucose | intracellular | 4.2.1.46 | S70_11660 | -

Subsystem: Biosynthesis of vancomycin group antibiotics